One subsystem of KBase model GCF_000015405.1, a genome-scale metabolic model of Mycobacterium sp. KMS: 3 reactions and 4 genes.
The model file names no subsystems; reactions are grouped by the subsystem or pathway that their identifiers have in BiGG, VMH, KEGG or MetaCyc, so a group may be only a fragment of its pathway.

reaction | equation | compartment | EC | gene rule | PMID
ATP:D-fructose-6-phosphate 1-phosphotransferase | ATP + D-fructose-6-phosphate <=> ADP + H+ + D-fructose-1,6-bisphosphate | cytosol | 2.7.1.11 | MKMS_RS09605 | -
D-Fructose-1,6-bisphosphate 1-phosphohydrolase | H2O + D-fructose-1,6-bisphosphate => Phosphate + D-fructose-6-phosphate | cytosol | 3.1.3.11 | MKMS_RS20920 | -
D-fructose-1,6-bisphosphate D-glyceraldehyde-3-phosphate-lyase (glycerone-phosphate-forming) | D-fructose-1,6-bisphosphate <=> Glycerone-phosphate + Glyceraldehyde3-phosphate | cytosol | 4.1.2.13 | MKMS_RS02570 or MKMS_RS13675 | -

Subsystem: Methane metabolism